# De Novo Triacylglycerol Biosynthesis TG(14:1(9Z)/14:1(9Z)/22:2(13Z,16Z)) (SMP0088371, PW089390)

Organism: Rattus norvegicus
Category: Metabolic

## Summary
A triglyceride (TG, triacylglycerol, TAG, or triacylglyceride) is an ester derived from glycerol and three fatty acids. Triglycerides are the main constituents of body fat in humans and other animals, as well as vegetable fat. They are also present in the blood to enable the bidirectional transference of adipose fat and blood glucose from the liver, and are a major component of human skin oils (Wikipedia). De novo biosynthesis of triglycerides is also known as the phosphatidic acid pathway, and it is mainly associated with the liver and adipose tissue. All membrane-localized enzymes are coloured dark green in the image. First, dihydroxyacetone phosphate (or glycerone phosphate) from glycolysis is used by the cytosolic enzyme glycerol-3-phosphate dehydrogenase [NAD(+)] to synthesize sn-glycerol 3-phosphate. Second, the mitochondrial outer membrane enzyme glycerol-3-phosphate acyltransferase esterifies an acyl-group to the sn-1 position of sn-glycerol 3-phosphate to form 1-acyl-sn-glycerol 3-phosphate (lysophosphatidic acid or LPA). The next three steps are localized to the endoplasmic reticulum membrane. The enzyme 1-acyl-sn-glycerol-3-phosphate acyltransferase converts LPA into phosphatidic acid (1,2-diacyl-sn-glycerol 3-phosphate) by esterifying an acyl-group to the sn-2 position of the glycerol backbone. Next, magnesium-dependent phosphatidate phosphatase catalyzes the conversion of phosphatidic acid into diacylglycerol. Last, the enzyme diacylglycerol O-acyltransferase synthesizes triacylglycerol from diacylglycerol and a fatty acyl-CoA.

## Reactions
1. NADH + Dihydroxyacetone phosphate + Hydrogen Ion => NAD + Glycerol 3-phosphate; catalysed by Glycerol-3-phosphate dehydrogenase [NAD(+)], cytoplasmic (Gpd1l)
2. Myristoleoyl-CoA + Glycerol 3-phosphate => Coenzyme A + LPA(14:1(9Z)/0:0); catalysed by Glycerol-3-phosphate acyltransferase 2, mitochondrial (Gpat2)
3. Transport: LPA(14:1(9Z)/0:0) [Mitochondrial Outer Membrane] => LPA(14:1(9Z)/0:0) [Endoplasmic Reticulum Membrane]
4. Myristoleoyl-CoA + LPA(14:1(9Z)/0:0) => Coenzyme A + PA(14:1(9Z)/14:1(9Z)); catalysed by 1-acylglycerol-3-phosphate O-acyltransferase 1
5. Water + PA(14:1(9Z)/14:1(9Z)) => DG(14:1(9Z)/14:1(9Z)/0:0) + Phosphate; catalysed by Lipin 2
6. DG(14:1(9Z)/14:1(9Z)/0:0) + Docosadienoyl-CoA => Coenzyme A + TG(14:1(9Z)/14:1(9Z)/22:2(13Z,16Z)); catalysed by Diacylglycerol O-acyltransferase (Dgat1)

## Linked pathways
Glycolysis via Dihydroxyacetone phosphate

## Proteins
Glycerol-3-phosphate dehydrogenase [NAD(+)] (Gpd1l, D3ZAP9); Glycerol-3-phosphate acyltransferase 2, mitochondrial (Gpat2, D3ZI76); 1-acylglycerol-3-phosphate O-acyltransferase 1; Lipin 2; Diacylglycerol O-acyltransferase 1 (Dgat1, Q9ERM3)

## Metabolites
Coenzyme A; DG(14:1(9Z)/14:1(9Z)/0:0); Dihydroxyacetone phosphate; Docosadienoyl-CoA; Glycerol 3-phosphate; Hydrogen Ion; LPA(14:1(9Z)/0:0); Myristoleoyl-CoA; NAD; NADH; PA(14:1(9Z)/14:1(9Z)); Phosphate; TG(14:1(9Z)/14:1(9Z)/22:2(13Z,16Z)); Water